Pathway: Cationic antimicrobial peptide (CAMP) resistance - Helicobacter pylori F32
KEGG pathway heq01503
Organism: Helicobacter pylori F32 (Prokaryotes > Bacteria > Campylobacterota > Helicobacter)
Derived from the reference map by orthology, which does not show that the pathway is active here.
Class: Human Diseases > Drug resistance: antimicrobial

Interactions and regulation (reference wiring, genes placed by orthology)
  lpxA activates KDO2-lipid A.

Genes
  HPF32_0020: lipid A phosphoethanolamine transferase [K03760; EC 2.7.8.43]
  amiA (HPF32_0741): N-acetylmuramoyl-L-alanine amidase [K01448; EC 3.5.1.28]
  htrA (HPF32_0880): protease DO [K04771; EC 3.4.21.107]
  hefB (HPF32_0581): membrane fusion protein of the hefABC efflux system HefB [K03585]
  lpxA (HPF32_0028): UDP-N-acetylglucosamine acyltransferase [K00677; EC 2.3.1.129]
